A KEGG organism pathway
Organism: Pseudomonas aeruginosa RP73 (Prokaryotes > Bacteria > other Gammaproteobacteria > Pseudomonas)
Derived from the reference map by orthology, which does not show that the pathway is active here.

Genes:
- M062_16890: 30S ribosomal protein S1 [K02945]
- M062_19340: 30S ribosomal protein S2 [K02967]
- M062_22415: 30S ribosomal protein S3 [K02982]
- M062_22325: 30S ribosomal protein S4 [K02986]
- M062_22360: 30S ribosomal protein S5 [K02988]
- M062_26020: 30S ribosomal protein S6 [K02990]
- M062_22465: 30S ribosomal protein S7 [K02992]
- M062_22375: 30S ribosomal protein S8 [K02994]
- M062_23345: 30S ribosomal protein S9 [K02996]
- rpsJ (M062_22450): 30S ribosomal protein S10 [K02946]
- M062_22330: 30S ribosomal protein S11 [K02948]
- M062_22470: 30S ribosomal protein S12 [K02950]
- M062_22335: 30S ribosomal protein S13 [K02952]
- rpsN (M062_22380): 30S ribosomal protein S14 [K02954]
- M062_24990: 30S ribosomal protein S15 [K02956]
- rpsP (M062_19800): 30S ribosomal protein S16 [K02959]
- M062_22400: 30S ribosomal protein S17 [K02961]
- rpsR (M062_26015): 30S ribosomal protein S18 [K02963]
- rpsS (M062_22425): 30S ribosomal protein S19 [K02965]
- M062_24025: 30S ribosomal protein S20 [K02968]
- rpsU (M062_02910): 30S ribosomal protein S21 [K02970]
- M062_22495: 50S ribosomal protein L1 [K02863]
- M062_22430: 50S ribosomal protein L2 [K02886]
- M062_22445: 50S ribosomal protein L3 [K02906]
- rplD (M062_22440): 50S ribosomal protein L4 [K02926]
- M062_22385: 50S ribosomal protein L5 [K02931]
- M062_22370: 50S ribosomal protein L6 [K02933]
- M062_22485: 50S ribosomal protein L7/L12 [K02935]
- rplI (M062_26005): 50S ribosomal protein L9 [K02939]
- M062_22490: 50S ribosomal protein L10 [K02864]
- M062_22500: 50S ribosomal protein L11 [K02867]
- M062_23350: 50S ribosomal protein L13 [K02871]
- M062_22395: 50S ribosomal protein L14 [K02874]
- M062_22350: 50S ribosomal protein L15 [K02876]
- M062_22410: 50S ribosomal protein L16 [K02878]
- rplQ (M062_22315): 50S ribosomal protein L17 [K02879]
- M062_22365: 50S ribosomal protein L18 [K02881]
- M062_19785: 50S ribosomal protein L19 [K02884]
- rplT (M062_14530): 50S ribosomal protein L20 [K02887]
- rplU (M062_24050): 50S ribosomal protein L21 [K02888]
- M062_22420: 50S ribosomal protein L22 [K02890]
- M062_22435: 50S ribosomal protein L23 [K02892]
- rplX (M062_22390): 50S ribosomal protein L24 [K02895]
- M062_24600: 50S ribosomal protein L25 [K02897]
- rpmA (M062_24045): 50S ribosomal protein L27 [K02899]
- rpmB (M062_28005): 50S ribosomal protein L28 [K02902]
- M062_22405: 50S ribosomal protein L29 [K02904]
- rpmD (M062_22355): 50S ribosomal protein L30 [K02907]
- rpmE (M062_26605): 50S ribosomal protein L31 [K02909]
- rpmE2 (M062_19065): 50S ribosomal protein L31 [K02909]
- M062_15895: 50S ribosomal protein L32 [K02911]
- rpmG (M062_28000): 50S ribosomal protein L33 [K02913]
- M062_14535: 50S ribosomal protein L35 [K02916]
- M062_22340: 50S ribosomal protein L36 [K02919]
- rpmJ (M062_19060): 50S ribosomal protein L36 [K02919]
- M062_03260: 16S ribosomal RNA [K01977]
- M062_24730: 16S ribosomal RNA [K01977]
- M062_22575: 16S ribosomal RNA [K01977]
- M062_28295: 16S ribosomal RNA [K01977]
- M062_03275: 23S ribosomal RNA [K01980]
- M062_22560: 23S ribosomal RNA [K01980]
- M062_24715: 23S ribosomal RNA [K01980]
- M062_28280: 23S ribosomal RNA [K01980]
- M062_03280: 5S ribosomal RNA [K01985]
- M062_22555: 5S ribosomal RNA [K01985]
- M062_24710: 5S ribosomal RNA [K01985]
- M062_28275: 5S ribosomal RNA [K01985]

The pathway described above: Ribosome - Pseudomonas aeruginosa RP73
KEGG pathway prp03010
Class: Genetic Information Processing > Translation
